Organism: Saccharomyces cerevisiae
Category: Metabolite Pathway / Metabolic

## Reactions and transport
1. Hydrogen Ion + Glycerone phosphate + NADPH => NADP + Glycerol 3-phosphate
2. (2E)-Hexadecenoyl-CoA + Glycerol 3-phosphate => Coenzyme A + 1-palmitoylglycerol 3-phosphate; catalysed by Glycerol-3-phosphate O-acyltransferase (GPT2, SCT1)
3. Palmityl-CoA + 1-palmitoylglycerol 3-phosphate => Coenzyme A + PA(14:1(11Z)/15:0); catalysed by oleoyl-CoA: lysophosphatidate acyltransferase (LOA1, ALE1, TGL4, SLC1, TGL5)
4. Transport: PA(14:1(11Z)/15:0) [Mitochondrial Outer Membrane] => PA(14:1(11Z)/15:0) [Inner Membrane]; transporter: Ups1/Mdm35p heterodimer (UPS1, MDM35)
5. Transport: PA(14:1(11Z)/15:0) [Endoplasmic Reticulum] => PA(14:1(11Z)/15:0) [Mitochondrial Outer Membrane]; transporter: ERMES COMPLEX (MMM1, MDM12, MDM10, MDM34)
6. Cytidine triphosphate + Hydrogen Ion + PA(14:1(11Z)/15:0) => CDP-DG(14:1(11Z)/15:0) + Pyrophosphate; catalysed by Phosphatidate cytidylyltransferase (CDS1, TAM41); EC 2.7.7.41
7. CDP-DG(14:1(11Z)/15:0) + Glycerol 3-phosphate => Cytidine monophosphate + PGP(16:0/16:0) + Hydrogen Ion; catalysed by CDP-diacylglycerol--glycerol-3-phosphate 3-phosphatidyltransferase (PGS1); EC 2.7.8.5
8. Water + PGP(16:0/16:0) => PG(16:0/16:0) + Phosphate; catalysed by Phosphatidylglycerophosphatase GEP4, mitochondrial (GEP4); EC 3.1.3.27
9. PG(16:0/16:0) + CDP-DG(16:1(11Z)/25:1(11Z)) => Cytidine monophosphate + Hydrogen Ion + CL(14:1(11Z)/15:0/16:1(11Z)/25:1(11Z)); catalysed by Cardiolipin synthase (CMP-forming) (CRD1); EC 2.7.8.41
10. CL(14:1(11Z)/15:0/16:1(11Z)/25:1(11Z)) => CL(14:1(11Z)/15:0/16:1(11Z)/25:1(11Z)) (the change is not specified)
11. CL(14:1(11Z)/15:0/16:1(11Z)/25:1(11Z)) => 1-MLCL(0:0/16:0/16:0/16:0); catalysed by lipase Cldp1 (CENPK1137D_3078)
12. 1-MLCL(0:0/16:0/16:0/16:0) => 2-MLCL(16:0/16:0/16:0/0:0)
13. 2-MLCL(16:0/16:0/16:0/0:0) => 2-MLCL(16:0/16:0/16:0/0:0) (the change is not specified)
14. 2-MLCL(16:0/16:0/16:0/0:0) => CL(14:1(11Z)/15:0/16:1(11Z)/25:1(11Z)); catalysed by transacylase Taz1p (CENPK1137D_1833)

## Proteins
Glycerol-3-phosphate O-acyltransferase 2 (GPT2, P36148); Glycerol-3-phosphate O-acyltransferase 1 (SCT1, P32784); acyl-CoA:lyso-phospholipid acyltransferase (ALE1, Q08548); Probable 1-acyl-sn-glycerol-3-phosphate acyltransferase (SLC1, P33333); Lipase 4 (TGL4, P36165); Lysophosphatidic acid:oleoyl-CoA acyltransferase 1 (LOA1, Q06508); Lipase 5 (TGL5, Q12043); CDP-diacylglycerol--glycerol-3-phosphate 3-phosphatidyltransferase (PGS1, P25578); Phosphatidate cytidylyltransferase, mitochondrial (TAM41, P53230); Phosphatidylglycerophosphatase GEP4, mitochondrial (GEP4, P38812); Protein UPS1, mitochondrial (UPS1, Q05776); Mitochondrial distribution and morphology protein 34 (MDM34, P53083); Phosphatidate cytidylyltransferase (CDS1, P38221); Mitochondrial distribution and morphology protein 35 (MDM35, O60200); Maintenance of mitochondrial morphology protein 1 (MMM1, P41800); Mitochondrial distribution and morphology protein 10 (MDM10, P18409); Mitochondrial distribution and morphology protein 12 (MDM12, Q92328); Cardiolipin synthase (CMP-forming) (CRD1, Q07560); lipase Cldp1 (CENPK1137D_3078, N1P9W4); transacylase Taz1p (CENPK1137D_1833, N1NWI7)

## Metabolites
(2E)-Hexadecenoyl-CoA; 1-MLCL(0:0/16:0/16:0/16:0); 1-palmitoylglycerol 3-phosphate; 2-MLCL(16:0/16:0/16:0/0:0); CDP-DG(14:1(11Z)/15:0); CDP-DG(16:1(11Z)/25:1(11Z)); CL(14:1(11Z)/15:0/16:1(11Z)/25:1(11Z)); Coenzyme A; Cytidine monophosphate; Cytidine triphosphate; Glycerol 3-phosphate; Glycerone phosphate; Hydrogen Ion; NADP; NADPH; PA(14:1(11Z)/15:0); PG(16:0/16:0); PGP(16:0/16:0); Palmityl-CoA; Phosphate; Pyrophosphate; Water

## Summary
The biosynthesis of cardiolipin (CL) begins in the endoplasmic reticulum. Glycerone phosphate interacts with an NADPH resulting in the release of NADP and glycerol 3-phosphate. Glycerol 3-phosphate reacts with glycerol-3-phosphate O-acyltransferase resulting in the release of 1-acyl-sn-glycerol 3-phosphate (lysophosphatidic acid or LysoPA). The resulting compound reacts with an acyl-CoA via lysophosphatidate acyltransferase, resulting in the release of a phosphatidic acid (PA or 1,2-diacyl-sn-glycerol 3-phosphate). Phosphatidic acid is transported to the mitochondrial outer membrane. Once in, it gets transported into the mitochondrial inner membrane. The phosphatidic acid reacts with cytidine triphosphate through a phosphatidate cytidyltransferase resulting in the release of a CDP-diacylglycerol (CDP-DG). The resulting compound reacts with a glycerol 3-phosphate through a CDP-diacylglycerol-glycerol-3-phosphate 3-phosphatidyltransferase resulting in the release of cytidine monophosphate and phosphatidylglycerophosphate (PGP). PGP reacts with phosphatidylglycerophosphatase GEP4 resulting in the release of phosphatidylglycerol (PG). PG reacts with a CDP-DG through a cardiolipin synthase resulting in the release of CL and cytidine monophosphate. Cardiolipin remodelling begins with the removal of an acyl chain to form 1-monolysocardiolipin (1-MLCL) via the lipase Cld1p. This is followed by the enzyme Taz1p transferring an acyl chain from a phospholipid (e.g. phosphatidylcholine) to reform cardiolipin.

## References
PMID 8196651, PMID 7961476, PMID 15210723, PMID 7476212, PMID 8789261, PMID 9169874, PMID 11544256, PMID 8196765, PMID 24374639, PMID 7608137, PMID 1332308, PMID 8972579, PMID 8203164

Pathway: Cardiolipin Biosynthesis CL(14:1(11Z)/15:0/16:1(11Z)/25:1(11Z)) (SMP0008901, PW009759)